One subsystem of Automatically generated from KEGG database (eljungqvist/eciGEL), a genome-scale metabolic model of an organism or community that the file does not name: 44 reactions and 17 genes.

1. N-Carbamoylputrescine amidohydrolase, EC 3.5.1.53
   H2O + H+ + N-Carbamoylputrescine => CO2 + Ammonia + Putrescine  (cytosol)
   Genes: IB49_15035
   Note: Included by getKEGGModelForOrganism (using HMMs)

2. putrescine:2-oxoglutarate aminotransferase, EC 2.6.1.29, 2.6.1.82
   2-Oxoglutarate + Putrescine => L-Glutamate + 4-Aminobutyraldehyde  (cytosol)
   Genes: IB49_11235
   Note: Included by getKEGGModelForOrganism (using HMMs)

3. L-Ornithine:2-oxo-acid aminotransferase (reversible), EC 2.6.1.13
   L-Glutamate + L-Glutamate 5-semialdehyde => 2-Oxoglutarate + L-Ornithine  (cytosol)
   Genes: IB49_11235
   Note: Included by getKEGGModelForOrganism (using HMMs)

4. L-Ornithine:2-oxo-acid aminotransferase, EC 2.6.1.13
   2-Oxoglutarate + L-Ornithine => L-Glutamate + L-Glutamate 5-semialdehyde  (cytosol)
   Genes: IB49_11235
   Note: Included by getKEGGModelForOrganism (using HMMs)

5. putrescine:2-oxoglutarate aminotransferase (reversible), EC 2.6.1.29, 2.6.1.82
   L-Glutamate + 4-Aminobutyraldehyde => 2-Oxoglutarate + Putrescine  (cytosol)
   Genes: IB49_11235
   Note: Included by getKEGGModelForOrganism (using HMMs)

6. L-erythro-4-hydroxyglutamate:2-oxoglutarate aminotransferase, EC 2.6.1.1, 2.6.1.23
   2-Oxoglutarate + L-erythro-4-Hydroxyglutamate => L-Glutamate + (4R)-4-Hydroxy-2-oxoglutarate  (cytosol)
   Genes: IB49_02630
   Note: Included by getKEGGModelForOrganism (using HMMs)

7. L-erythro-4-hydroxyglutamate:2-oxoglutarate aminotransferase (reversible), EC 2.6.1.1, 2.6.1.23
   L-Glutamate + (4R)-4-Hydroxy-2-oxoglutarate => 2-Oxoglutarate + L-erythro-4-Hydroxyglutamate  (cytosol)
   Genes: IB49_02630
   Note: Included by getKEGGModelForOrganism (using HMMs)

8. L-erythro-4-hydroxyglutamate:2-oxoglutarate aminotransferase, EC 2.6.1.1, 2.6.1.23
   2-Oxoglutarate + L-erythro-4-Hydroxyglutamate => L-Glutamate + (4R)-4-Hydroxy-2-oxoglutarate  (cytosol)
   Genes: IB49_06635
   Note: Included by getKEGGModelForOrganism (using HMMs)

9. L-erythro-4-hydroxyglutamate:2-oxoglutarate aminotransferase (reversible), EC 2.6.1.1, 2.6.1.23
   L-Glutamate + (4R)-4-Hydroxy-2-oxoglutarate => 2-Oxoglutarate + L-erythro-4-Hydroxyglutamate  (cytosol)
   Genes: IB49_06635
   Note: Included by getKEGGModelForOrganism (using HMMs)

10. L-1-pyrroline-3-hydroxy-5-carboxylate:NADP+ oxidoreductase (reversible), EC 1.2.1.88
   NADPH + H+ + L-erythro-4-Hydroxyglutamate => 2 H2O + NADP+ + L-1-Pyrroline-3-hydroxy-5-carboxylate  (cytosol)
   Genes: IB49_11230
   Note: Included by getKEGGModelForOrganism (using HMMs)

11. trans-4-Hydroxy-L-proline:NADP+ 5-oxidoreductase (reversible), EC 1.5.1.2
   NADPH + 2 H+ + L-1-Pyrroline-3-hydroxy-5-carboxylate => NADP+ + Hydroxyproline  (cytosol)
   Genes: IB49_03455
   Note: Included by getKEGGModelForOrganism (using HMMs)

12. trans-4-Hydroxy-L-proline:NADP+ 5-oxidoreductase, EC 1.5.1.2
   NADP+ + Hydroxyproline => NADPH + 2 H+ + L-1-Pyrroline-3-hydroxy-5-carboxylate  (cytosol)
   Genes: IB49_03455
   Note: Included by getKEGGModelForOrganism (using HMMs)

13. L-1-pyrroline-3-hydroxy-5-carboxylate:NADP+ oxidoreductase, EC 1.2.1.88
   2 H2O + NADP+ + L-1-Pyrroline-3-hydroxy-5-carboxylate => NADPH + H+ + L-erythro-4-Hydroxyglutamate  (cytosol)
   Genes: IB49_11230
   Note: Included by getKEGGModelForOrganism (using HMMs)

14. D-aspartate:2-oxoglutarate aminotransferase (reversible), EC 2.6.1.21
   Oxaloacetate + L-erythro-4-Hydroxyglutamate => D-Aspartate + (4R)-4-Hydroxy-2-oxoglutarate  (cytosol)
   Genes: IB49_05190
   Note: Included by getKEGGModelForOrganism (using HMMs)

15. D-aspartate:2-oxoglutarate aminotransferase, EC 2.6.1.21
   D-Aspartate + (4R)-4-Hydroxy-2-oxoglutarate => Oxaloacetate + L-erythro-4-Hydroxyglutamate  (cytosol)
   Genes: IB49_05190
   Note: Included by getKEGGModelForOrganism (using HMMs)

16. glutamate putrescine ligase, EC 6.3.1.11
   ATP + L-Glutamate + Putrescine => ADP + Orthophosphate + H+ + gamma-L-Glutamylputrescine  (cytosol)
   Genes: IB49_16875
   Note: Included by getKEGGModelForOrganism (using HMMs)

17. putrescine:pyruvate aminotransferase, EC 2.6.1.113
   Pyruvate + Putrescine => L-Alanine + 4-Aminobutyraldehyde  (cytosol)
   Genes: IB49_17520
   Note: Included by getKEGGModelForOrganism (using HMMs)

18. L-arginine:pyruvate aminotransferase (reversible), EC 2.6.1.84
   L-Alanine + 5-Guanidino-2-oxopentanoate => Pyruvate + L-Arginine  (cytosol)
   Genes: IB49_06635
   Note: Included by getKEGGModelForOrganism (using HMMs)

19. L-arginine:pyruvate aminotransferase, EC 2.6.1.84
   Pyruvate + L-Arginine => L-Alanine + 5-Guanidino-2-oxopentanoate  (cytosol)
   Genes: IB49_06635
   Note: Included by getKEGGModelForOrganism (using HMMs)

20. putrescine:pyruvate aminotransferase (reversible), EC 2.6.1.113
   L-Alanine + 4-Aminobutyraldehyde => Pyruvate + Putrescine  (cytosol)
   Genes: IB49_17520
   Note: Included by getKEGGModelForOrganism (using HMMs)

21. L-arginine carboxy-lyase (agmatine-forming), EC 4.1.1.19
   L-Arginine + H+ => CO2 + Agmatine  (cytosol)
   Genes: IB49_15600
   Note: Included by getKEGGModelForOrganism (using HMMs)

22. L-arginine carboxy-lyase (agmatine-forming) (reversible), EC 4.1.1.19
   CO2 + Agmatine => L-Arginine + H+  (cytosol)
   Genes: IB49_15600
   Note: Included by getKEGGModelForOrganism (using HMMs)

23. R11712, EC 1.14.14.47
   2 Oxygen + 2 L-Arginine + 2 Reduced flavodoxin => 2 H2O + 2 Oxidized flavodoxin + 2 N(omega)-Hydroxyarginine  (cytosol)
   Genes: IB49_00320
   Note: Included by getKEGGModelForOrganism (using HMMs)

24. (reversible), EC 1.14.14.47
   2 H2O + 2 Oxidized flavodoxin + 2 N(omega)-Hydroxyarginine => 2 Oxygen + 2 L-Arginine + 2 Reduced flavodoxin  (cytosol)
   Genes: IB49_00320
   Note: Included by getKEGGModelForOrganism (using HMMs)

25. R11713, EC 1.14.14.47
   2 Oxygen + Reduced flavodoxin + 2 N(omega)-Hydroxyarginine => 2 H2O + 2 H+ + 2 L-Citrulline + 2 Nitric oxide + Oxidized flavodoxin  (cytosol)
   Genes: IB49_00320
   Note: Included by getKEGGModelForOrganism (using HMMs)

26. (reversible), EC 1.14.14.47
   2 H2O + 2 H+ + 2 L-Citrulline + 2 Nitric oxide + Oxidized flavodoxin => 2 Oxygen + Reduced flavodoxin + 2 N(omega)-Hydroxyarginine  (cytosol)
   Genes: IB49_00320
   Note: Included by getKEGGModelForOrganism (using HMMs)

27. Agmatine amidinohydrolase, EC 3.5.3.11
   H2O + Agmatine => Urea + Putrescine  (cytosol)
   Genes: IB49_09575
   Note: Included by getKEGGModelForOrganism (using HMMs)

28. 4-Aminobutyraldehyde:NAD+ oxidoreductase, EC 1.2.1.3
   H2O + NADP+ + 4-Aminobutyraldehyde => NADPH + 2 H+ + 4-Aminobutanoate  (cytosol)
   Genes: IB49_05715
   Note: Included by getKEGGModelForOrganism (using HMMs)

29. L-glutamate gamma-semialdehyde:NAD+ oxidoreductase, EC 1.2.1.88
   H2O + NAD+ + L-Glutamate 5-semialdehyde => NADH + L-Glutamate + 2 H+  (cytosol)
   Genes: IB49_11230
   Note: Included by getKEGGModelForOrganism (using HMMs)

30. L-ornithine ammonia-lyase (cyclizing; L-proline-forming), EC 4.3.1.12
   L-Ornithine => Ammonia + H+ + L-Proline  (cytosol)
   Genes: IB49_14860
   Note: Included by getKEGGModelForOrganism (using HMMs)

31. L-proline:NADP+ 2-oxidoreductase (reversible), EC 1.5.1.1, 1.5.1.21, 1.5.1.49
   NADP+ + L-Proline => NADPH + H+ + 1-Pyrroline-2-carboxylate  (cytosol)
   Genes: IB49_14860
   Note: Included by getKEGGModelForOrganism (using HMMs)

32. L-proline:NADP+ 2-oxidoreductase, EC 1.5.1.1, 1.5.1.21, 1.5.1.49
   NADPH + H+ + 1-Pyrroline-2-carboxylate => NADP+ + L-Proline  (cytosol)
   Genes: IB49_14860
   Note: Included by getKEGGModelForOrganism (using HMMs)

33. L-Proline:NADP+ 5-oxidoreductase, EC 1.5.1.2
   NADP+ + L-Proline => NADPH + 2 H+ + (S)-1-Pyrroline-5-carboxylate  (cytosol)
   Genes: IB49_03455
   Note: Included by getKEGGModelForOrganism (using HMMs)

34. L-Proline:NADP+ 5-oxidoreductase (reversible), EC 1.5.1.2
   NADPH + 2 H+ + (S)-1-Pyrroline-5-carboxylate => NADP+ + L-Proline  (cytosol)
   Genes: IB49_03455
   Note: Included by getKEGGModelForOrganism (using HMMs)

35. 4-Guanidinobutanal:NAD+ 1-oxidoreductase, EC 1.2.1.54
   H2O + NAD+ + 4-Guanidinobutanal => NADH + 2 H+ + 4-Guanidinobutanoate  (cytosol)
   Genes: IB49_05715
   Note: Included by getKEGGModelForOrganism (using HMMs)

36. 4-Guanidinobutanoate amidinohydrolase, EC 3.5.3.7
   H2O + 4-Guanidinobutanoate => Urea + 4-Aminobutanoate  (cytosol)
   Genes: IB49_09575
   Note: Included by getKEGGModelForOrganism (using HMMs)

37. 4-Guanidinobutanamide amidohydrolase, EC 3.5.1.4
   H2O + 4-Guanidinobutanamide => Ammonia + H+ + 4-Guanidinobutanoate  (cytosol)
   Genes: IB49_11830
   Note: Included by getKEGGModelForOrganism (using HMMs)

38. 4-Guanidinobutanamide amidohydrolase, EC 3.5.1.4
   H2O + 4-Guanidinobutanamide => Ammonia + H+ + 4-Guanidinobutanoate  (cytosol)
   Genes: IB49_03125
   Note: Included by getKEGGModelForOrganism (using HMMs)

39. N-succinyl-L-glutamate 5-semialdehyde:NAD+ oxidoreductase, EC 1.2.1.71
   H2O + NAD+ + N-Succinyl-L-glutamate 5-semialdehyde => NADH + 2 H+ + N-Succinyl-L-glutamate  (cytosol)
   Genes: IB49_11230
   Note: Included by getKEGGModelForOrganism (using HMMs)

40. N4-Acetylaminobutanal:NAD+ oxidoreductase, EC 1.2.1.3
   H2O + NAD+ + N4-Acetylaminobutanal => NADH + 2 H+ + 4-Acetamidobutanoate  (cytosol)
   Genes: IB49_05715
   Note: Included by getKEGGModelForOrganism (using HMMs)

41. L-erythro-4-Hydroxyglutamate:NAD+ oxidoreductase, EC 1.2.1.88
   H2O + NAD+ + L-4-Hydroxyglutamate semialdehyde => NADH + 2 H+ + L-erythro-4-Hydroxyglutamate  (cytosol)
   Genes: IB49_11230
   Note: Included by getKEGGModelForOrganism (using HMMs)

42. 4-(gamma-L-glutamylamino)butanal:NADP+ oxidoreductase, EC 1.2.1.99
   H2O + NADP+ + gamma-Glutamyl-gamma-aminobutyraldehyde => NADPH + 2 H+ + 4-(L-gamma-Glutamylamino)butanoate  (cytosol)
   Genes: IB49_05715
   Note: Included by getKEGGModelForOrganism (using HMMs)

43. 1-pyrroline-4-hydroxy-2-carboxylate aminohydrolase (decyclizing), EC 3.5.4.22
   H2O + 1-Pyrroline-4-hydroxy-2-carboxylate => Ammonia + 2,5-Dioxopentanoate  (cytosol)
   Genes: IB49_16620
   Note: Included by getKEGGModelForOrganism (using HMMs)

44. 1-pyrroline-4-hydroxy-2-carboxylate aminohydrolase (decyclizing) (reversible), EC 3.5.4.22
   Ammonia + 2,5-Dioxopentanoate => H2O + 1-Pyrroline-4-hydroxy-2-carboxylate  (cytosol)
   Genes: IB49_16620
   Note: Included by getKEGGModelForOrganism (using HMMs)

Genes: IB49_11230, IB49_15600, IB49_11235, IB49_14860, IB49_15035, IB49_09575, IB49_03455, IB49_05715, IB49_16620, IB49_11830, IB49_03125, IB49_02630, IB49_06635, IB49_05190, IB49_16875, IB49_17520, IB49_00320

Subsystem: Arginine and proline metabolism